A KEGG organism pathway
Organism: Corynebacterium pseudotuberculosis Cp162 (Prokaryotes > Bacteria > Actinomycetota > Corynebacterium)
Projected from a reference pathway through KEGG orthologs, so not all of it need apply to this organism.

Interactions and regulation (reference wiring, genes placed by orthology)
  Key: -> activation, -| inhibition, => induced expression, =| repressed expression, --- binding, -+- dissociation, ..> indirect effect, -/- lost interaction, ... state change.
  beta-Lactam antibiotics -| CP162_04065 [ftsI]
  beta-Lactam antibiotics -> CP162_07295 [oppB]/CP162_07290 [oppC]/CP162_07285 [oppF] (indirect effect)
  CP162_07295 [oppB]/CP162_07290 [oppC]/CP162_07285 [oppF] -> CP162_09990 [nagZ] (indirect effect)

Genes
  CP162_09990: glycoside hydrolase family 3 protein [K01207; EC 3.2.1.52]
  CP162_07295: ABC transporter permease subunit [K15581]
  CP162_07290: ABC transporter permease subunit [K15582]
  CP162_07285: dipeptide ABC transporter ATP-binding protein [K10823]
  CP162_04065: penicillin-binding protein 2 [K03587; EC 3.4.16.4]

Name of this pathway: beta-Lactam resistance - Corynebacterium pseudotuberculosis Cp162
KEGG pathway cou01501
Class: Human Diseases > Drug resistance: antimicrobial
